One subsystem of KBase model GCF_000008505.1, a genome-scale metabolic model of [Bacillus thuringiensis] serovar konkukian str. 97-27: 5 reactions and 7 genes.
The model file names no subsystems; reactions are grouped by the subsystem or pathway that their identifiers have in BiGG, VMH, KEGG or MetaCyc, so a group may be only a fragment of its pathway.

reaction | equation | compartment | EC | gene rule | PMID
3-Oxopropanoate:NAD+ oxidoreductase (decarboxylating, CoA-acetylating) | NAD + CoA + 3-Oxopropanoate <=> NADH + CO2 + Acetyl-CoA | cytosol | 1.2.1.18, 1.2.1.27 | BT9727_2297 or BT9727_2130 | -
3-Hydroxypropionyl-CoA hydro-lyase | 3-Hydroxypropanoyl-CoA <=> H2O + Acrylyl-CoA | cytosol | 4.2.1.116, 4.2.1.17 | BT9727_4259 | -
L-aspartate 1-carboxy-lyase (beta-alanine-forming) | L-Aspartate + H+ => CO2 + beta-Alanine | cytosol | 4.1.1.11, 4.1.1.15 | BT9727_1423 | -
3-aminopropanal:NAD+ oxidoreductase | NADH + 2 H+ + beta-Alanine <=> H2O + NAD + 3-Aminopropanal | cytosol | 1.2.1.-, 1.2.1.19, 1.2.1.3 | BT9727_1176 and BT9727_3313 | -
(R)-Pantoate:beta-alanine ligase (AMP-forming) | ATP + beta-Alanine + Pantoate => PPi + AMP + 2 H+ + PAN | cytosol | 6.3.2.1 | BT9727_1422 | -

Genes: BT9727_2297, BT9727_2130, BT9727_4259, BT9727_1423, BT9727_1176, BT9727_3313, BT9727_1422

Subsystem: beta-Alanine metabolism